Organism: Homo sapiens
Category: Metabolic

## Summary
A triglyceride (TG, triacylglycerol, TAG, or triacylglyceride) is an ester derived from glycerol and three fatty acids. Triglycerides are the main constituents of body fat in humans and other animals, as well as vegetable fat. They are also present in the blood to enable the bidirectional transference of adipose fat and blood glucose from the liver, and are a major component of human skin oils. (Wikipedia) De novo biosynthesis of triglycerides is also known as the phosphatidic acid pathway, and it is mainly associated with the liver and adipose tissue. All membrane-localized enzymes are coloured dark green in the image. First, dihydroxyacetone phosphate (or glycerone phosphate) from glycolysis is used by the cytosolic enzyme glycerol-3-phosphate dehydrogenase [NAD(+)] to synthesize sn-glycerol 3-phosphate. Second, the mitochondrial outer membrane enzyme glycerol-3-phosphate acyltransferase esterifies an acyl-group to the sn-1 position of sn-glycerol 3-phosphate to form 1-acyl-sn-glycerol 3-phosphate (lysophosphatidic acid or LPA). The next three steps are localized to the endoplasmic reticulum membrane. The enzyme 1-acyl-sn-glycerol-3-phosphate acyltransferase converts LPA into phosphatidic acid (1,2-diacyl-sn-glycerol 3-phosphate) by esterifying an acyl-group to the sn-2 position of the glycerol backbone. Next, magnesium-dependent phosphatidate phosphatase catalyzes the conversion of phosphatidic acid into diacylglycerol. Last, the enzyme diacylglycerol O-acyltransferase synthesizes triacylglycerol from diacylglycerol and a fatty acyl-CoA.

## Reactions
1. NADH + Dihydroxyacetone phosphate + Hydrogen Ion => NAD + Glycerol 3-phosphate; catalysed by Glycerol-3-phosphate dehydrogenase [NAD(+)], cytoplasmic (GPD1)
2. Octanoyl-CoA + Glycerol 3-phosphate => Coenzyme A + LPA(8:0/0:0); catalysed by Glycerol-3-phosphate acyltransferase 1, mitochondrial (GPAM)
3. LPA(8:0/0:0) + Tetradecanoyl-CoA => Coenzyme A + PA(8:0/14:0); catalysed by 1-acyl-sn-glycerol-3-phosphate acyltransferase alpha (AGPAT1)
4. Water + PA(8:0/14:0) => DG(8:0/14:0/0:0) + Phosphate; catalysed by Phosphatidate phosphatase LPIN1 (LPIN1)
5. Isododecanoyl-CoA + DG(8:0/14:0/0:0) => Coenzyme A + TG(8:0/14:0/i-12:0); catalysed by Diacylglycerol O-acyltransferase 1 (DGAT1)

## Linked pathways
Glycolysis via Dihydroxyacetone phosphate

## Proteins
Glycerol-3-phosphate acyltransferase 1, mitochondrial (GPAM, Q9HCL2); Glycerol-3-phosphate dehydrogenase [NAD(+)], cytoplasmic (GPD1, P21695); 1-acyl-sn-glycerol-3-phosphate acyltransferase alpha (AGPAT1, Q99943); Diacylglycerol O-acyltransferase 1 (DGAT1, O75907); Phosphatidate phosphatase LPIN1 (LPIN1, Q14693)

## Metabolites
Coenzyme A; DG(8:0/14:0/0:0); Dihydroxyacetone phosphate; Glycerol 3-phosphate; Hydrogen Ion; Isododecanoyl-CoA; LPA(8:0/0:0); NAD; NADH; Octanoyl-CoA; PA(8:0/14:0); Phosphate; TG(8:0/14:0/i-12:0); Tetradecanoyl-CoA; Water

## References
PMID 18238778, PMID 21873652, PMID 16214399, PMID 8944226, PMID 24549054, PMID 7772607, PMID 14702039, PMID 17974005

Pathway: De Novo Triacylglycerol Biosynthesis TG(8:0/14:0/i-12:0) (SMP0037207, PW038110)